Path2Models BMID000000142532: Glycolysis / Gluconeogenesis
Organism: Desulfobacula toluolica (strain DSM 7467 / Tol2)
30 reactions and 58 genes.
The model assigns no subsystems; reactions are grouped by the KEGG pathway of their KEGG reaction, so a group may be only a fragment of its pathway. Arrows are two-way because the pipeline did not curate directions.

reaction | equation | compartment | EC | gene rule | PMID
ethanol:NAD+ oxidoreductase | H(+) + NADH(2-) + acetaldehyde <=> ethanol + NAD(+) | intracellular | 1.1.1.1, 1.1.1.6, 1.1.1.71, 1.1.1.78 | TOL2_C28120 | -
Ethanol:NADP+ oxidoreductase | H(+) + NADPH + acetaldehyde <=> ethanol + NADP(+) | intracellular | 1.1.1.1, 1.1.1.184, 1.1.1.191, 1.1.1.2, 1.1.1.21, 1.1.1.215, 1.1.1.263, 1.1.1.265, 1.1.1.283, 1.1.1.71, 1.1.1.72, 1.1.1.79, 1.1.1.91 | TOL2_C28120 | -
ethanol:cytochrome c oxidoreductase | 2 H(+) + 2 ferrocytochrome c + acetaldehyde <=> 2 ferricytochrome c + ethanol | intracellular | 1.1.2.8 | TOL2_C28120 | -
ethanol:cytochrome c oxidoreductase | 2 H(+) + 2 a reduced cytochrome cL + acetaldehyde <=> ethanol + 2 Cytochrome cL | intracellular | 1.1.2.7 | TOL2_C28120 | -
D-glyceraldehyde-3-phosphate:NADP+ oxidoreductase (phosphorylating) | H(+) + 3-phosphonato-D-glyceroyl phosphate(4-) + NADPH <=> NADP(+) + D-glyceraldehyde 3-phosphate + phosphate | intracellular | 1.2.1.13, 1.2.1.59 | TOL2_C22060 or TOL2_C39980 | -
D-glyceraldehyde-3-phosphate:NAD+ oxidoreductase (phosphorylating) | H(+) + NADH(2-) + 3-phosphonato-D-glyceroyl phosphate(4-) <=> D-glyceraldehyde 3-phosphate + NAD(+) + phosphate | intracellular | 1.2.1.12, 1.2.1.13, 1.2.1.59 | TOL2_C22060 or TOL2_C39980 | -
D-glyceraldehyde-3-phosphate aldose-ketose-isomerase | glycerone phosphate <=> D-glyceraldehyde 3-phosphate | intracellular | 5.3.1.1 | TOL2_C22070 | -
D-glyceraldehyde-3-phosphate:ferredoxin oxidoreductase | 2 H(+) + 3-phospho-D-glycerate + 2 reduced ferredoxin <=> 2 oxidized ferredoxin + H2O + D-glyceraldehyde 3-phosphate | intracellular | 1.2.7.5, 1.2.7.6 | TOL2_C00430 or TOL2_C01300 or TOL2_C03790 or TOL2_C04250 or TOL2_C05660 or TOL2_C07610 or TOL2_C28110 or TOL2_C39760 or TOL2_C41450 or TOL2_C43590 | -
D-glyceraldehyde 3-phosphate:NADP+ oxidoreductase | H2O + NADP(+) + D-glyceraldehyde 3-phosphate <=> 2 H(+) + 3-phospho-D-glycerate + NADPH | intracellular | 1.2.1.9 | TOL2_C00430 or TOL2_C01300 or TOL2_C03790 or TOL2_C04250 or TOL2_C05660 or TOL2_C07610 or TOL2_C28110 or TOL2_C39760 or TOL2_C41450 or TOL2_C43590 | -
2-Phospho-D-glycerate 2,3-phosphomutase | 3-phospho-D-glycerate <=> 2-phospho-D-glycerate | intracellular | 5.4.2.1, 5.4.2.4 | TOL2_C15760 or TOL2_C31230 | -
2-phospho-D-glycerate hydro-lyase (phosphoenolpyruvate-forming) | H2O + phosphoenolpyruvate <=> 2-phospho-D-glycerate | intracellular | 4.2.1.11 | TOL2_C18130 | -
ATP:3-phospho-D-glycerate 1-phosphotransferase | 3-phosphonato-D-glyceroyl phosphate(4-) + ADP <=> 3-phospho-D-glycerate + ATP | intracellular | 2.7.2.3 | TOL2_C35020 | -
pyruvate:ferredoxin 2-oxidoreductase (CoA-acetylating) | H(+) + CO(2) + reduced ferredoxin + acetyl-CoA(4-) <=> CoA + oxidized ferredoxin + pyruvate | intracellular | 1.2.7.-, 1.2.7.1 | TOL2_C02300 or TOL2_C02310 or TOL2_C02320 or TOL2_C40850 or TOL2_C40860 or TOL2_C41570 or TOL2_C41580 or TOL2_C41590 or TOL2_C41610 or TOL2_C04870 or TOL2_C15590 or TOL2_C21000 or TOL2_C32550 or TOL2_C40810 | -
ATP:pyruvate 2-O-phosphotransferase | pyruvate + ATP <=> H(+) + ADP + phosphoenolpyruvate | intracellular | 2.7.1.40 | TOL2_C21010 or TOL2_C16290 or TOL2_C00330 or TOL2_C04170 or TOL2_C15950 or TOL2_C15960 | -
GTP:oxaloacetate carboxy-lyase (adding GTP;phosphoenolpyruvate-forming) | H(+) + oxaloacetate + GTP <=> CO(2) + GDP(2-) + phosphoenolpyruvate | intracellular | 4.1.1.32 | TOL2_C36440 | -
ITP:oxaloacetate carboxy-lyase (adding ITP; phosphoenolpyruvate-forming) | H(+) + CO(2) + phosphoenolpyruvate + IDP <=> ITP(3-) + oxaloacetate | intracellular | 4.1.1.32, 4.1.1.49 | TOL2_C36440 | -
ATP:oxaloacetate carboxy-lyase (transphosphorylating;phosphoenolpyruvate-forming) | CO(2) + ADP + phosphoenolpyruvate <=> ATP + oxaloacetate | intracellular | 4.1.1.49 | TOL2_C36440 | -
pyruvate:thiamin diphosphate acetaldehydetransferase (decarboxylating) | H(+) + H(+) + pyruvate + Thiamine diphosphate <=> CO(2) + 2-Hydroxyethyl-ThPP | intracellular | 1.2.4.1, 2.2.1.6, 4.1.1.1 | TOL2_C16650 or TOL2_C16660 or TOL2_C21000 or TOL2_C02300 or TOL2_C02310 or TOL2_C02320 or TOL2_C40850 or TOL2_C40860 or TOL2_C41570 or TOL2_C41580 or TOL2_C41590 or TOL2_C41610 | -
R03270 | H(+) + [Dihydrolipoyllysine-residue acetyltransferase] S-acetyldihydrolipoyllysine + Thiamine diphosphate <=> 2-Hydroxyethyl-ThPP + Enzyme N6-(lipoyl)lysine | intracellular | 1.2.4.1 | TOL2_C21000 or TOL2_C02300 or TOL2_C02310 or TOL2_C02320 or TOL2_C40850 or TOL2_C40860 or TOL2_C41570 or TOL2_C41580 or TOL2_C41590 or TOL2_C41610 | -
enzyme N6-(dihydrolipoyl)lysine:NAD+ oxidoreductase | H(+) + NADH(2-) + Enzyme N6-(lipoyl)lysine <=> dihydrolipoylprotein + NAD(+) | intracellular | 1.8.1.4 | TOL2_C21000 or TOL2_C07140 or TOL2_C07150 or TOL2_C07160 or TOL2_C07170 or TOL2_C29620 or TOL2_C29630 or TOL2_C31340 or TOL2_C31350 or TOL2_C31360 or TOL2_C31370 or TOL2_C02300 or TOL2_C02310 or TOL2_C02320 or TOL2_C40850 or TOL2_C40860 or TOL2_C41570 or TOL2_C41580 or TOL2_C41590 or TOL2_C41610 | -
acetyl-CoA:enzyme N6-(dihydrolipoyl)lysine S-acetyltransferase | dihydrolipoylprotein + acetyl-CoA(4-) <=> CoA + [Dihydrolipoyllysine-residue acetyltransferase] S-acetyldihydrolipoyllysine | intracellular | 2.3.1.12 | TOL2_C21000 or TOL2_C02300 or TOL2_C02310 or TOL2_C02320 or TOL2_C40850 or TOL2_C40860 or TOL2_C41570 or TOL2_C41580 or TOL2_C41590 or TOL2_C41610 | -
ATP:D-fructose-6-phosphate 1-phosphotransferase | H(+) + D-fructofuranose 1,6-bisphosphate(4-) + ADP <=> ATP + beta-D-fructofuranose 6-phosphate(2-) | intracellular | 2.7.1.11 | TOL2_C24150 | -
alpha-D-Glucose 6-phosphate ketol-isomerase | beta-D-fructofuranose 6-phosphate(2-) <=> alpha-D-glucose 6-phosphate(2-) | intracellular | 5.3.1.9 | TOL2_C21650 | -
alpha-D-Glucose 1-phosphate 1,6-phosphomutase | alpha-D-glucose 6-phosphate(2-) <=> alpha-D-glucose 1-phosphate(2-) | intracellular | 5.4.2.10, 5.4.2.2, 5.4.2.5, 5.4.2.6, 5.4.2.8 | TOL2_C03070 | -
alpha-D-Glucose 6-phosphate ketol-isomerase | alpha-D-glucose 6-phosphate(2-) <=> beta-D-glucose 6-phosphate(2-) | intracellular | 5.1.3.15, 5.3.1.9 | TOL2_C21650 | -
D-glucose-6-phosphate aldose-ketose-isomerase | beta-D-fructofuranose 6-phosphate(2-) <=> beta-D-glucose 6-phosphate(2-) | intracellular | 5.3.1.9 | TOL2_C21650 | -
D-Fructose-1,6-bisphosphate 1-phosphohydrolase | H2O + D-fructofuranose 1,6-bisphosphate(4-) <=> beta-D-fructofuranose 6-phosphate(2-) + phosphate | intracellular | 3.1.3.11 | TOL2_C24150 | -
ADP:D-fructose-6-phosphate 1-phosphotransferase | H(+) + AMP + D-fructofuranose 1,6-bisphosphate(4-) <=> ADP + beta-D-fructofuranose 6-phosphate(2-) | intracellular | 2.7.1.146 | TOL2_C24150 | -
Acetate:CoA ligase (AMP-forming) | diphosphate(3-) + AMP + acetyl-CoA(4-) <=> CoA + acetate + ATP | intracellular | 6.2.1.1 | TOL2_C05220 or TOL2_C14730 or TOL2_C31520 or TOL2_C36000 | -
Acetate:CoA ligase (ADP-forming) | CoA + acetate + ATP <=> acetyl-CoA(4-) + ADP + phosphate | intracellular | 6.2.1.13 | TOL2_C05220 or TOL2_C14730 or TOL2_C31520 or TOL2_C36000 | -

Genes: TOL2_C28120, TOL2_C21010, TOL2_C16290, TOL2_C00330, TOL2_C04170, TOL2_C15950, TOL2_C15960, TOL2_C18130, TOL2_C15760, TOL2_C31230, TOL2_C22060, TOL2_C39980, TOL2_C22070, TOL2_C24150, TOL2_C21650, TOL2_C03070, TOL2_C21000, TOL2_C07140, TOL2_C07150, TOL2_C07160, TOL2_C07170, TOL2_C29620, TOL2_C29630, TOL2_C31340, TOL2_C31350, TOL2_C31360, TOL2_C31370, TOL2_C02300, TOL2_C02310, TOL2_C02320, TOL2_C40850, TOL2_C40860, TOL2_C41570, TOL2_C41580, TOL2_C41590, TOL2_C41610, TOL2_C35020, TOL2_C36440, TOL2_C04870, TOL2_C15590, TOL2_C32550, TOL2_C40810, TOL2_C00430, TOL2_C01300, TOL2_C03790, TOL2_C04250, TOL2_C05660, TOL2_C07610, TOL2_C28110, TOL2_C39760, TOL2_C41450, TOL2_C43590, TOL2_C05220, TOL2_C14730, TOL2_C31520, TOL2_C36000, TOL2_C16650, TOL2_C16660